KBase model GCF_000208405.1, a genome-scale metabolic model of Selenomonas sputigena ATCC 35185: subsystems with one or two reactions
The model file names no subsystems; reactions are grouped by the subsystem or pathway that their identifiers have in BiGG, VMH, KEGG or MetaCyc, so a group may be only a fragment of its pathway.

Lysine degradation
1. L-lysine carboxy-lyase (cadaverine-forming) (rxn00322_c0), EC 4.1.1.18
   L-Lysine + H+ -> CO2 + Cadaverine  (cytosol)
   Genes: SELSP_RS00645 and SELSP_RS06380
2. 6-Amino-2-oxohexanoate cyclation (rxn02916_c0)
   2-Oxo-6-aminocaproate -> H2O + H+ + delta1-Piperideine-2-carboxylate  (cytosol)

glycerol-3-phosphate to cytochrome bo oxidase electron transfer
1. sn-glycerol 3-phosphate:ubiquinone-8 oxidoreductase (rxn08556_c0), EC 1.1.5.3, 1.1.99.5
   Glycerol-3-phosphate + Ubiquinone-8 -> Glycerone-phosphate + Ubiquinol-8  (cytosol)
   Genes: SELSP_RS09715 and SELSP_RS09710
2. anaerobic glycerol-3-phosphate dehydrogenase (rxn08558_c0), EC 1.1.5.3, 1.1.99.5
   Glycerol-3-phosphate + 2-Demethylmenaquinone 8 -> Glycerone-phosphate + 2-Demethylmenaquinol 8  (cytosol)
   Genes: SELSP_RS09715 and SELSP_RS09710

superpathway of (Kdo)2-lipid A biosynthesis
1. D-arabinose-5-phosphate aldose-ketose-isomerase (rxn01117_c0), EC 5.3.1.13
   D-Arabinose5-phosphate <-> D-Ribulose5-phosphate  (cytosol)
   Genes: SELSP_RS07765

(aminomethyl)phosphonate degradation
1. diphosphate phosphohydrolase (rxn00001_c0), EC 3.6.1.1
   H2O + PPi -> 2 Phosphate + H+  (cytosol)
   Genes: SELSP_RS05760

Lipid A-core biosynthesis (E. coli K-12)
1. heptosyltransferase I (LPS core synthesis) (rxn08710_c0), EC 2.4.-.-
   3 H+ + kdo2-lipid a + ADP-L-glycero-D-manno-heptose <-> ADP + heptosyl-kdo2-lipidA  (cytosol)
   Genes: SELSP_RS01945
2. heptosyltransferase II (LPS core synthesis) (rxn08711_c0), EC 2.-.-.-
   ADP-L-glycero-D-manno-heptose + heptosyl-kdo2-lipidA <-> ADP + heptosyl-heptosyl-kdo2-lipidA  (cytosol)
   Genes: SELSP_RS11110 and SELSP_RS01950

Cysteine Metabolism
1. O3-acetyl-L-serine:thiosulfate 2-amino-2-carboxyethyltransferase (reducing, L-cysteine-forming) (rxn05733_c0), EC 2.5.1.47, 2.5.1.49
   H2S2O3 + O-Acetyl-L-serine + trdrd -> Acetate + H+ + Sulfite + L-Cysteine + trdox  (cytosol)
   Genes: SELSP_RS02415

Transport, Vacuolar
1. H2Ot5 (rxn05319_c0)
   H2O [cytosol] -> H2O [extracellular space]
2. GLUt2 (rxn05297_c0)
   L-Glutamate [extracellular space] + H+ [extracellular space] <-> L-Glutamate [cytosol] + H+ [cytosol]
   Genes: SELSP_RS01355 and SELSP_RS10950

Purine and Pyrimidine Biosynthesis
1. dihydroorotic acid (menaquinone-8) (rxn08336_c0), EC 1.3.3.1
   S-Dihydroorotate + Menaquinone 8 -> Orotate + Menaquinol 8  (cytosol)
   Genes: SELSP_RS05080 and SELSP_RS05075

poly(ribitol phosphate) wall teichoic acid biosynthesis I (B. subtilis)
1. UDP-N-acetyl-D-mannosamine:N-acetyl-beta-D-glucosaminyldiphosphoundecaprenol beta-1,4-N-acetylmannosaminyltransferase (rxn03852_c0), EC 2.4.1.187
   UDP-N-acetyl-D-mannosamine + Undecaprenyl diphospho N-acetyl-glucosamine <-> UDP + N-Acetyl-beta-D-mannosaminyl-1,4-N-acetyl-D- glucosaminyldiphosphoundecaprenol  (cytosol)
   Genes: SELSP_RS05805

glycerol degradation I
1. glycerol transport in/out via diffusion reversible (rxn05581_c0)
   Glycerol [cytosol] <-> Glycerol [extracellular space]
   Genes: SELSP_RS09730

Teichoic acid biosynthesis
1. trans-hexaprenyltranstransferase (rxn03891_c0), EC 2.5.1.-, 2.5.1.30
   Isopentenyldiphosphate + all-trans-Hexaprenyl diphosphate -> PPi + H+ + all-trans-Heptaprenyl diphosphate  (cytosol)
   Genes: SELSP_RS04175 and SELSP_RS01265

superpathway of phospholipid biosynthesis I (bacteria)
1. acyl-CoA:sn-glycerol-3-phosphate 1-O-acyltransferase (rxn10204_c0), EC 2.3.1.15
   Glycerol-3-phosphate + strcoa -> CoA + 1-octadecanoyl-sn-glycerol 3-phosphate  (cytosol)
   Genes: SELSP_RS08760 and SELSP_RS06275

Carbon fixation in photosynthetic organisms
1. Sedoheptulose 1,7-bisphosphate D-glyceraldehyde-3-phosphate-lyase (rxn01334_c0), EC 4.1.2.-, 4.1.2.13
   Sedoheptulose 1,7-bisphosphate <-> Glycerone-phosphate + D-Erythrose4-phosphate  (cytosol)
   Genes: SELSP_RS06005 or SELSP_RS06010
2. D-Fructose 6-phosphate:D-glyceraldehyde-3-phosphate glycolaldehyde transferase (rxn00785_c0), EC 2.2.1.1
   D-fructose-6-phosphate + Glyceraldehyde3-phosphate <-> D-Xylulose5-phosphate + D-Erythrose4-phosphate  (cytosol)
   Genes: SELSP_RS05985

Pentose and glucuronate interconversions
1. UTP:alpha-D-glucose-1-phosphate uridylyltransferase (rxn00213_c0), EC 2.7.7.9
   UTP + Glucose-1-phosphate <-> PPi + UDP-glucose  (cytosol)
   Genes: SELSP_RS09900

Propanoate metabolism
1. propanoyl-CoA:formate C-propanoyltransferase (rxn04794_c0), EC 2.3.1.-, 2.3.1.54
   CoA + 2-Oxobutyrate <-> Formate + Propionyl-CoA  (cytosol)
   Genes: SELSP_RS11385

superpathway of chorismate metabolism
1. GTP 7,8-8,9-dihydrolase (rxn00299_c0), EC 3.5.4.16
   H2O + GTP -> Formate + H+ + 7,8-Dihydroneopterin 3'-triphosphate  (cytosol)
   Genes: SELSP_RS01135 or SELSP_RS05660
2. 1,4-dihydroxy-2-naphthoate octaprenyltransferase (rxn08333_c0), EC 2.5.1.74
   1-4-Dihydroxy-2-naphthoate + Farnesylfarnesylgeraniol -> CO2 + PPi + 2-Demethylmenaquinol 8  (cytosol)

Citric Acid Cycle
1. fumarate reductase (rxn08527_c0), EC 1.3.99.1
   Fumarate + Menaquinol 8 <-> Succinate + Menaquinone 8  (cytosol)
   Genes: SELSP_RS08235 or SELSP_RS08240 or (SELSP_RS08230 and SELSP_RS08235)
2. fumarate reductase (rxn08528_c0), EC 1.3.99.1
   Fumarate + 2-Demethylmenaquinol 8 <-> Succinate + 2-Demethylmenaquinone 8  (cytosol)
   Genes: SELSP_RS08235 or SELSP_RS08240 or (SELSP_RS08230 and SELSP_RS08235)

Oxidoreduction of electron transfer metabolites
1. NADH dehydrogenase (ubiquinone-8 & 3.5 protons) (rxn10122_c0), EC 1.6.5.3
   NADH [cytosol] + 4.5 H+ [cytosol] + Ubiquinone-8 [cytosol] <-> NAD [cytosol] + 3.5 H+ [extracellular space] + Ubiquinol-8 [cytosol]
   Genes: SELSP_RS00755 and SELSP_RS00720 and SELSP_RS00725 and SELSP_RS07705 and SELSP_RS00745 and SELSP_RS00715 and SELSP_RS00735 and SELSP_RS00750 and SELSP_RS00730 and SELSP_RS00705 and SELSP_RS00710

rubber biosynthesis
1. Farnesyl diphosphate:Isopentenyl diphosphate farnesyl cistransferase (rxn03843_c0), EC 2.5.1.-
   Isopentenyldiphosphate + Farnesyldiphosphate -> PPi + H+ + trans,trans,cis-Geranylgeranyl diphosphate  (cytosol)
   Genes: SELSP_RS07270

Butanoate metabolism
1. rxn02527 (rxn02527_c0), EC 1.1.1.-
   NADH + H+ + Butanal <-> NAD + n-Butanol  (cytosol)
   Genes: SELSP_RS11495
2. Acetoacetate:CoA ligase (AMP-forming) (rxn00988_c0), EC 6.2.1.16
   ATP + CoA + Acetoacetate -> PPi + AMP + H+ + Acetoacetyl-CoA  (cytosol)
   Genes: SELSP_RS01365

glycerol degradation V
1. Phosphoenolpyruvate:glycerone phosphotransferase (rxn00745_c0), EC 2.7.1.121
   Phosphoenolpyruvate + Glycerone <-> Pyruvate + Glycerone-phosphate  (cytosol)
   Genes: SELSP_RS00045 or SELSP_RS00045 or SELSP_RS00050

Glutathione metabolism
1. L-cysteinylglycine dipeptidase (rxn00650_c0), EC 3.4.11.1, 3.4.11.2, 3.4.11.23
   H2O + Cys-Gly <-> Glycine + L-Cysteine  (cytosol)
   Genes: SELSP_RS04000 or SELSP_RS05380 or SELSP_RS04545
2. glutathione gamma-glutamylaminopeptidase (rxn00350_c0), EC 2.3.2.2, 3.4.19.13
   L-Glutamate + Cys-Gly -> H2O + GSH  (cytosol)

ATP biosynthesis
1. F(1)-ATPase (rxn10042_c0), EC 3.6.3.14, 7.1.2.2
   ADP [cytosol] + Phosphate [cytosol] + 4 H+ [extracellular space] <-> H2O [cytosol] + ATP [cytosol] + 3 H+ [cytosol]
   Genes: SELSP_RS09320 and SELSP_RS09315 and SELSP_RS09305 and SELSP_RS09325 and SELSP_RS09310 and SELSP_RS09345

adenosylcobalamin biosynthesis II (aerobic)
1. S-adenosyl-L-methionine:uroporphyrinogen-III C-methyltransferase (rxn05005_c0), EC 2.1.1.107
   S-Adenosyl-L-methionine + UroporphyrinogenIII <-> S-Adenosyl-homocysteine + H+ + Precorrin 1  (cytosol)
   Genes: SELSP_RS01805
2. S-adenosyl-L-methionine:precorrin-1 C-methyltransferase (rxn05006_c0), EC 2.1.1.107
   S-Adenosyl-L-methionine + Precorrin 1 <-> S-Adenosyl-homocysteine + Precorrin 2  (cytosol)
   Genes: SELSP_RS01805

aerobic respiration I (cytochrome c)
1. dihydronicotinamide adenine dinucleotide-coenzyme Q reductase (rxn08975_c0), EC 1.6.5.2, 1.6.5.3, 1.6.5.9
   NADH + H+ + Ubiquinone-8 -> NAD + Ubiquinol-8  (cytosol)
   Genes: SELSP_RS10405 and SELSP_RS09465
2. fumarate reductase complex (i.e. FRD, involved in anaerobic respiration, repressed in aerobic respiration) (rxn09272_c0), EC 1.3.5.1, 1.3.99.1
   Succinate + Ubiquinone-8 <-> Fumarate + Ubiquinol-8  (cytosol)
   Genes: SELSP_RS08235 or SELSP_RS08240 or (SELSP_RS08230 and SELSP_RS08235)

ophiobolin F biosynthesis
1. geranylgeranyl-diphosphate:isopentenyl-diphosphate transtransferase (rxn05287_c0), EC 2.5.1.81
   Isopentenyldiphosphate + Geranylgeranyl diphosphate -> PPi + H+ + pendp  (cytosol)
   Genes: SELSP_RS04175 or SELSP_RS01265

Phenylalanine metabolism
1. 4-hydroxy-2-oxopentanoate pyruvate-lyase (acetaldehyde-forming) (rxn00540_c0), EC 4.1.3.39
   Pyruvate + Acetaldehyde <-> 4-Hydroxy-2-oxovalerate  (cytosol)
   Genes: SELSP_RS02670
2. L-Phenylalanine:2-oxoglutarate aminotransferase (rxn00493_c0), EC 2.6.1.1, 2.6.1.5, 2.6.1.57
   2-Oxoglutarate + L-Phenylalanine <-> L-Glutamate + Phenylpyruvate  (cytosol)
   Genes: (SELSP_RS05990 and SELSP_RS06565) or SELSP_RS01495

enterobacterial common antigen biosynthesis
1. UDP-N-acetyl-D-glucosamine:undecaprenyl-phosphate N-acetyl-D-glucosamine phosphotransferase (rxn08040_c0), EC 2.7.8.33
   UDP-N-acetylglucosamine + Undecaprenylphosphate <-> UMP + Undecaprenyl diphospho N-acetyl-glucosamine  (cytosol)
   Genes: SELSP_RS09360

Quinone Biosynthesis
1. PPTT (rxn03892_c0), EC 2.5.1.-, 2.5.1.33
   Isopentenyldiphosphate + pendp -> PPi + H+ + all-trans-Hexaprenyl diphosphate  (cytosol)
   Genes: SELSP_RS04175 or SELSP_RS01265

Glycerolipid metabolism
1. ATP:glycerol 3-phosphotransferase (rxn00615_c0), EC 2.7.1.30
   ATP + Glycerol <-> ADP + H+ + Glycerol-3-phosphate  (cytosol)
   Genes: SELSP_RS09735 and SELSP_RS09725

Phosphonate and phosphinate metabolism
1. (2-Aminoethyl)phosphonate:pyruvate aminotransferase (rxn02900_c0), EC 2.6.1.37
   Pyruvate + Ciliatine <-> L-Alanine + Phosphonoacetaldehyde  (cytosol)
   Genes: SELSP_RS02770

beta-Alanine metabolism
1. L-aspartate 1-carboxy-lyase (beta-alanine-forming) (rxn00346_c0), EC 4.1.1.11, 4.1.1.15
   L-Aspartate + H+ -> CO2 + beta-Alanine  (cytosol)
   Genes: SELSP_RS01910
2. (R)-Pantoate:beta-alanine ligase (AMP-forming) (rxn01791_c0), EC 6.3.2.1
   ATP + beta-Alanine + Pantoate -> PPi + AMP + 2 H+ + PAN  (cytosol)
   Genes: SELSP_RS01915

long-chain fatty acid activation
1. acyl-coenzyme A ligase (rxn09449_c0), EC 6.2.1.3
   ATP + CoA + ocdca -> PPi + AMP + H+ + strcoa  (cytosol)
   Genes: SELSP_RS01365
2. acyl-coenzyme A ligase (rxn05736_c0), EC 6.2.1.3
   ATP + CoA + Myristic acid -> PPi + AMP + H+ + Myristoyl-CoA  (cytosol)
   Genes: SELSP_RS01365

Methionine and cysteine metabolism
1. O-Succinyl-L-homoserine succinate-lyase (adding cysteine) (rxn01816_c0), EC 2.5.1.48
   Succinate + H+ + Cystathionine <-> L-Cysteine + O-Succinyl-L-homoserine  (cytosol)
   Genes: SELSP_RS11240

Carbon fixation pathways in prokaryotes
1. Succinate:(acceptor) oxidoreductase (rxn00288_c0), EC 1.3.99.1
   Fumarate + FADH2 -> FAD + Succinate + H+  (cytosol)
   Genes: SELSP_RS08240 and SELSP_RS08230 and SELSP_RS08235

Channel-type facilitator
1. potassium transport out via proton antiport (rxn05596_c0), EC 2.A.37.-.-
   H+ [extracellular space] + K+ [cytosol] <-> H+ [cytosol] + K+ [extracellular space]
   Genes: SELSP_RS09835 or (SELSP_RS11290 and SELSP_RS11225) or (SELSP_RS11220 and SELSP_RS09840)

Nucleotide Metabolism
1. adenylate kinase (Inorganic triphosphate) (rxn10052_c0)
   AMP + Triphosphate <-> ADP + PPi  (cytosol)
   Genes: SELSP_RS07420

superpathway of histidine, purine, and pyrimidine biosynthesis
1. (S)-dihydroorotate:quinone oxidoreductase (rxn08335_c0), EC 1.3.3.1, 1.3.5.2
   S-Dihydroorotate + Ubiquinone-8 -> Orotate + Ubiquinol-8  (cytosol)
   Genes: SELSP_RS05080 and SELSP_RS05075

sedoheptulose bisphosphate bypass
1. ATP:Sedoheptulose 7-phosphate 1-phosphotransferase (rxn01343_c0), EC 2.7.1.11
   ATP + Sedoheptulose7-phosphate <-> ADP + H+ + Sedoheptulose 1,7-bisphosphate  (cytosol)
   Genes: SELSP_RS00965 and SELSP_RS11640

Fatty acid activation
1. fatty-acid--CoA ligase (octadecenoate) (rxn09448_c0)
   ATP + CoA + octadecenoate -> PPi + AMP + Octadecenoyl-CoA  (cytosol)
   Genes: SELSP_RS01365

Lipids
1. b-ketoacyl synthetase (n-C14:0) (rxn05744_c0)
   12 NADPH + Acetyl-CoA + 17 H+ + 6 Malonyl-CoA -> 5 H2O + 12 NADP + 7 CoA + 6 CO2 + Myristic acid  (cytosol)

L-lysine biosynthesis I
1. L-Aspartate-4-semialdehyde hydro-lyase (adding pyruvate and cyclizing) (rxn01644_c0), EC 4.2.1.52
   Pyruvate + L-Aspartate4-semialdehyde -> 2 H2O + H+ + Dihydrodipicolinate  (cytosol)

Fatty acid synthesis
1. b-ketoacyl synthetase (n-C16:1) (rxn10036_c0)
   13 NADPH + Acetyl-CoA + 19 H+ + 7 Malonyl-CoA -> 6 H2O + 13 NADP + 8 CoA + 7 CO2 + hexadecenoate  (cytosol)
2. Fatty acid biosynthesis (n-C18:0) (rxn10954_c0)
   16 NADPH + 15 H+ + Acetoacetyl-ACP + 7 Malonyl-acyl-carrierprotein- -> 8 H2O + 16 NADP + 7 CO2 + 7 ACP + Octadecanoyl-ACP  (cytosol)

L-leucine degradation I
1. 4-methyl-2-oxopentanoate:NAD+ oxidoreductase (CoA-mehtylpropanoylating) (rxn01207_c0), EC 1.2.1.25
   NAD + CoA + 4MOP -> NADH + CO2 + Isovaleryl-CoA  (cytosol)

Fatty Acid Metabolism
1. Fatty acid oxidation (n-C16:1) (rxn10663_c0)
   7 H2O + ATP + 7 NAD + 8 CoA + 6 FAD + hexadecenoate -> 7 NADH + PPi + AMP + 8 Acetyl-CoA + 2 H+ + 6 FADH2  (cytosol)

L-isoleucine degradation I
1. (S)-3-methyl-2-oxopentanoate:NAD+ 2-oxidoreductase (CoA-methylbutanoylating) (rxn02269_c0), EC 1.2.1.-, 1.2.1.25
   NAD + CoA + 3MOP -> NADH + CO2 + 2-Methylbutyryl-CoA  (cytosol)

Valine, leucine, and isoleucine metabolism
1. 3-isopropylmalate dehydrogenase (rxn13022_c0)
   NAD + 2-Isopropylmalate -> NADH + CO2 + 4MOP  (cytosol)